# Nitrogen cycle - Comamonas odontotermitis
KEGG pathway codo01310
Organism: Comamonas odontotermitis (Prokaryotes > Bacteria > Betaproteobacteria > Comamonas)
Projected from a reference pathway through KEGG orthologs, so not all of it need apply to this organism.
Class: Pathway map

[Assimilatory nitrate reduction, nitrate => ammonia (module M00531, complete in this genome)]
1. Nitrate => Nitrite. Nitrite + Acceptor + H2O <=> Nitrate + Reduced acceptor (R00798, EC 1.7.99.-). Catalysed by nitrate reductase / nitrite oxidoreductase, alpha subunit: LAD35_01135; nitrate reductase / nitrite oxidoreductase, beta subunit: narH (LAD35_01140); assimilatory nitrate reductase catalytic subunit: LAD35_12015; nitrate reductase gamma subunit: narI (LAD35_01150).
2. Nitrite => Ammonia. Ammonia + 3 NAD+ + 2 H2O <=> Nitrite + 3 NADH + 3 H+ (R00787, EC 1.7.1.4). Catalysed by nitrite reductase [NAD(P)H] small subunit: nirD (LAD35_12020); nitrite reductase [NAD(P)H] large subunit: nirB (LAD35_12025). Alternatively: Ammonia + 3 NADP+ + 2 H2O <=> Nitrite + 3 NADPH + 3 H+ (R00789, EC 1.7.1.4). Catalysed by nitrite reductase [NAD(P)H] small subunit: nirD; nitrite reductase [NAD(P)H] large subunit: nirB.

[Further reactions]
- Nitrate => Nitrite. Nitrate + Hydroquinone <=> Nitrite + Quinone + H2O (R09497, EC 1.7.5.1). Catalysed by nitrate reductase / nitrite oxidoreductase, alpha subunit: LAD35_01135; nitrate reductase / nitrite oxidoreductase, beta subunit: narH; nitrate reductase gamma subunit: narI.

[Modules complete in this genome]
- Assimilatory nitrate reduction, nitrate => ammonia (M00531)
